Fatty acid metabolism - Methylobacterium fujisawaense
KEGG pathway mfuj01212
Organism: Methylobacterium fujisawaense (Prokaryotes > Bacteria > Alphaproteobacteria > Methylobacterium)
The steps and any description are KEGG's general ones. This genome's genes are matched to them by orthology.
Only part of this genome's gene assignments is listed here.
Class: Pathway map

Fatty acid biosynthesis, elongation (module M00083, complete in this genome)
1. Acetyl-[acyl-carrier protein] + Malonyl-[acyl-carrier protein] => Acetoacetyl-[acp]. Acetyl-[acyl-carrier protein] + Malonyl-[acyl-carrier protein] <=> Acetoacetyl-[acp] + CO2 + Acyl-carrier protein (R04355, EC 2.3.1.41). Catalysed by 3-oxoacyl-[acyl-carrier-protein] synthase I: fabB (ABC766_26875).
2. Acetoacetyl-[acp] => (3R)-3-Hydroxybutanoyl-[acyl-carrier protein]. (3R)-3-Hydroxybutanoyl-[acyl-carrier protein] + NADP+ <=> Acetoacetyl-[acp] + NADPH + H+ (R04533, EC 1.1.1.100). Catalysed by 3-oxoacyl-[acyl-carrier protein] reductase: fabG (ABC766_30895).
3. (3R)-3-Hydroxybutanoyl-[acyl-carrier protein] => But-2-enoyl-[acyl-carrier protein]. (3R)-3-Hydroxybutanoyl-[acyl-carrier protein] <=> But-2-enoyl-[acyl-carrier protein] + H2O (R04428, EC 4.2.1.59). Catalysed by 3-hydroxyacyl-[acyl-carrier protein] dehydratase / trans-2-decenoyl-[acyl-carrier protein] isomerase: fabA (ABC766_26870).
4. But-2-enoyl-[acyl-carrier protein] => Butyryl-[acp]. Butyryl-[acp] + NAD+ <=> But-2-enoyl-[acyl-carrier protein] + NADH + H+ (R04429, EC 1.3.1.9). Catalysed by enoyl-[acyl-carrier protein] reductase I: fabI (ABC766_11800), fabI (ABC766_26885). Alternatively: Butyryl-[acp] + NADP+ <=> But-2-enoyl-[acyl-carrier protein] + NADPH + H+ (R04430, EC 1.3.1.10). Catalysed by enoyl-[acyl-carrier protein] reductase I: fabI.
5. Butyryl-[acp] + Malonyl-[acyl-carrier protein] => 3-Oxohexanoyl-[acp]. Butyryl-[acp] + Malonyl-[acyl-carrier protein] <=> 3-Oxohexanoyl-[acp] + CO2 + Acyl-carrier protein (R04952, EC 2.3.1.41). Catalysed by 3-oxoacyl-[acyl-carrier-protein] synthase I: fabB.
6. 3-Oxohexanoyl-[acp] => (3R)-3-Hydroxyhexanoyl-[acyl-carrier protein]. (3R)-3-Hydroxyhexanoyl-[acyl-carrier protein] + NADP+ <=> 3-Oxohexanoyl-[acp] + NADPH + H+ (R04953, EC 1.1.1.100). Catalysed by 3-oxoacyl-[acyl-carrier protein] reductase: fabG.
7. (3R)-3-Hydroxyhexanoyl-[acyl-carrier protein] => trans-Hex-2-enoyl-[acp]. (3R)-3-Hydroxyhexanoyl-[acyl-carrier protein] <=> trans-Hex-2-enoyl-[acp] + H2O (R04954, EC 4.2.1.59). Catalysed by 3-hydroxyacyl-[acyl-carrier protein] dehydratase / trans-2-decenoyl-[acyl-carrier protein] isomerase: fabA.
8. trans-Hex-2-enoyl-[acp] => Hexanoyl-[acp]. Hexanoyl-[acp] + NAD+ <=> trans-Hex-2-enoyl-[acp] + NADH + H+ (R04955, EC 1.3.1.9). Catalysed by enoyl-[acyl-carrier protein] reductase I: fabI. Alternatively: Hexanoyl-[acp] + NADP+ <=> trans-Hex-2-enoyl-[acp] + NADPH + H+ (R04956, EC 1.3.1.10). Catalysed by enoyl-[acyl-carrier protein] reductase I: fabI.
9. Hexanoyl-[acp] + Malonyl-[acyl-carrier protein] => 3-Oxooctanoyl-[acp]. Hexanoyl-[acp] + Malonyl-[acyl-carrier protein] <=> 3-Oxooctanoyl-[acp] + CO2 + Acyl-carrier protein (R04957, EC 2.3.1.41). Catalysed by 3-oxoacyl-[acyl-carrier-protein] synthase I: fabB.
10. 3-Oxooctanoyl-[acp] => (3R)-3-Hydroxyoctanoyl-[acyl-carrier protein]. (3R)-3-Hydroxyoctanoyl-[acyl-carrier protein] + NADP+ <=> 3-Oxooctanoyl-[acp] + NADPH + H+ (R04536, EC 1.1.1.100). Catalysed by 3-oxoacyl-[acyl-carrier protein] reductase: fabG.
11. (3R)-3-Hydroxyoctanoyl-[acyl-carrier protein] => trans-Oct-2-enoyl-[acp]. (3R)-3-Hydroxyoctanoyl-[acyl-carrier protein] <=> trans-Oct-2-enoyl-[acp] + H2O (R04537, EC 4.2.1.59). Catalysed by 3-hydroxyacyl-[acyl-carrier protein] dehydratase / trans-2-decenoyl-[acyl-carrier protein] isomerase: fabA.
12. trans-Oct-2-enoyl-[acp] => Octanoyl-[acp]. Octanoyl-[acp] + NAD+ <=> trans-Oct-2-enoyl-[acp] + NADH + H+ (R04958, EC 1.3.1.9). Catalysed by enoyl-[acyl-carrier protein] reductase I: fabI. Alternatively: Octanoyl-[acp] + NADP+ <=> trans-Oct-2-enoyl-[acp] + NADPH + H+ (R04959, EC 1.3.1.10). Catalysed by enoyl-[acyl-carrier protein] reductase I: fabI.
13. Octanoyl-[acp] + Malonyl-[acyl-carrier protein] => 3-Oxodecanoyl-[acp]. Octanoyl-[acp] + Malonyl-[acyl-carrier protein] <=> 3-Oxodecanoyl-[acp] + CO2 + Acyl-carrier protein (R04960, EC 2.3.1.41). Catalysed by 3-oxoacyl-[acyl-carrier-protein] synthase I: fabB.
14. 3-Oxodecanoyl-[acp] => (3R)-3-Hydroxydecanoyl-[acyl-carrier protein]. (3R)-3-Hydroxydecanoyl-[acyl-carrier protein] + NADP+ <=> 3-Oxodecanoyl-[acp] + NADPH (R04534, EC 1.1.1.100). Catalysed by 3-oxoacyl-[acyl-carrier protein] reductase: fabG.
15. (3R)-3-Hydroxydecanoyl-[acyl-carrier protein] => trans-Dec-2-enoyl-[acp]. (3R)-3-Hydroxydecanoyl-[acyl-carrier protein] <=> trans-Dec-2-enoyl-[acp] + H2O (R04535, EC 4.2.1.59). Catalysed by 3-hydroxyacyl-[acyl-carrier protein] dehydratase / trans-2-decenoyl-[acyl-carrier protein] isomerase: fabA.
16. trans-Dec-2-enoyl-[acp] => Decanoyl-[acp]. Decanoyl-[acp] + NAD+ <=> trans-Dec-2-enoyl-[acp] + NADH + H+ (R04961, EC 1.3.1.9). Catalysed by enoyl-[acyl-carrier protein] reductase I: fabI. Alternatively: Decanoyl-[acp] + NADP+ <=> trans-Dec-2-enoyl-[acp] + NADPH + H+ (R04962, EC 1.3.1.10). Catalysed by enoyl-[acyl-carrier protein] reductase I: fabI.
17. Decanoyl-[acp] + Malonyl-[acyl-carrier protein] => 3-Oxododecanoyl-[acp]. Decanoyl-[acp] + Malonyl-[acyl-carrier protein] <=> 3-Oxododecanoyl-[acp] + CO2 + Acyl-carrier protein (R04963, EC 2.3.1.41). Catalysed by 3-oxoacyl-[acyl-carrier-protein] synthase I: fabB.
18. 3-Oxododecanoyl-[acp] => (3R)-3-Hydroxydodecanoyl-[acyl-carrier protein]. (3R)-3-Hydroxydodecanoyl-[acyl-carrier protein] + NADP+ <=> 3-Oxododecanoyl-[acp] + NADPH + H+ (R04964, EC 1.1.1.100). Catalysed by 3-oxoacyl-[acyl-carrier protein] reductase: fabG.
19. (3R)-3-Hydroxydodecanoyl-[acyl-carrier protein] => trans-Dodec-2-enoyl-[acp]. (3R)-3-Hydroxydodecanoyl-[acyl-carrier protein] <=> trans-Dodec-2-enoyl-[acp] + H2O (R04965, EC 4.2.1.59). Catalysed by 3-hydroxyacyl-[acyl-carrier protein] dehydratase / trans-2-decenoyl-[acyl-carrier protein] isomerase: fabA.
20. trans-Dodec-2-enoyl-[acp] => Dodecanoyl-[acyl-carrier protein]. Dodecanoyl-[acyl-carrier protein] + NAD+ <=> trans-Dodec-2-enoyl-[acp] + NADH + H+ (R04724, EC 1.3.1.9). Catalysed by enoyl-[acyl-carrier protein] reductase I: fabI. Alternatively: Dodecanoyl-[acyl-carrier protein] + NADP+ <=> trans-Dodec-2-enoyl-[acp] + NADPH + H+ (R04725, EC 1.3.1.10). Catalysed by enoyl-[acyl-carrier protein] reductase I: fabI.
21. Dodecanoyl-[acyl-carrier protein] + Malonyl-[acyl-carrier protein] => 3-Oxotetradecanoyl-[acp]. Dodecanoyl-[acyl-carrier protein] + Malonyl-[acyl-carrier protein] <=> 3-Oxotetradecanoyl-[acp] + CO2 + Acyl-carrier protein (R04726, EC 2.3.1.41). Catalysed by 3-oxoacyl-[acyl-carrier-protein] synthase I: fabB.
22. 3-Oxotetradecanoyl-[acp] => (3R)-3-Hydroxytetradecanoyl-[acyl-carrier protein]. (3R)-3-Hydroxytetradecanoyl-[acyl-carrier protein] + NADP+ <=> 3-Oxotetradecanoyl-[acp] + NADPH + H+ (R04566, EC 1.1.1.100). Catalysed by 3-oxoacyl-[acyl-carrier protein] reductase: fabG.
23. (3R)-3-Hydroxytetradecanoyl-[acyl-carrier protein] => trans-Tetradec-2-enoyl-[acp]. (3R)-3-Hydroxytetradecanoyl-[acyl-carrier protein] <=> trans-Tetradec-2-enoyl-[acp] + H2O (R04568, EC 4.2.1.59). Catalysed by 3-hydroxyacyl-[acyl-carrier protein] dehydratase / trans-2-decenoyl-[acyl-carrier protein] isomerase: fabA.
24. trans-Tetradec-2-enoyl-[acp] => Tetradecanoyl-[acp]. Tetradecanoyl-[acp] + NAD+ <=> trans-Tetradec-2-enoyl-[acp] + NADH + H+ (R04966, EC 1.3.1.9). Catalysed by enoyl-[acyl-carrier protein] reductase I: fabI. Alternatively: Tetradecanoyl-[acp] + NADP+ <=> trans-Tetradec-2-enoyl-[acp] + NADPH + H+ (R04967, EC 1.3.1.10). Catalysed by enoyl-[acyl-carrier protein] reductase I: fabI.
25. Tetradecanoyl-[acp] + Malonyl-[acyl-carrier protein] => 3-Oxohexadecanoyl-[acp]. Tetradecanoyl-[acp] + Malonyl-[acyl-carrier protein] <=> 3-Oxohexadecanoyl-[acp] + CO2 + Acyl-carrier protein (R04968, EC 2.3.1.41). Catalysed by 3-oxoacyl-[acyl-carrier-protein] synthase I: fabB.
26. 3-Oxohexadecanoyl-[acp] => (3R)-3-Hydroxypalmitoyl-[acyl-carrier protein]. (3R)-3-Hydroxypalmitoyl-[acyl-carrier protein] + NADP+ <=> 3-Oxohexadecanoyl-[acp] + NADPH + H+ (R04543, EC 1.1.1.100). Catalysed by 3-oxoacyl-[acyl-carrier protein] reductase: fabG.
27. (3R)-3-Hydroxypalmitoyl-[acyl-carrier protein] => trans-Hexadec-2-enoyl-[acp]. (3R)-3-Hydroxypalmitoyl-[acyl-carrier protein] <=> trans-Hexadec-2-enoyl-[acp] + H2O (R04544, EC 4.2.1.59). Catalysed by 3-hydroxyacyl-[acyl-carrier protein] dehydratase / trans-2-decenoyl-[acyl-carrier protein] isomerase: fabA.
28. trans-Hexadec-2-enoyl-[acp] => Hexadecanoyl-[acp]. Hexadecanoyl-[acp] + NAD+ <=> trans-Hexadec-2-enoyl-[acp] + NADH + H+ (R04969, EC 1.3.1.9). Catalysed by enoyl-[acyl-carrier protein] reductase I: fabI. Alternatively: Hexadecanoyl-[acp] + NADP+ <=> trans-Hexadec-2-enoyl-[acp] + NADPH + H+ (R04970, EC 1.3.1.10). Catalysed by enoyl-[acyl-carrier protein] reductase I: fabI.

beta-Oxidation (module M00087, complete in this genome)
1. Palmitoyl-CoA => trans-Hexadec-2-enoyl-CoA. Reaction R01279.
2. trans-Hexadec-2-enoyl-CoA <=> (S)-3-Hydroxyhexadecanoyl-CoA. (S)-3-Hydroxyhexadecanoyl-CoA <=> trans-Hexadec-2-enoyl-CoA + H2O (R04738, EC 4.2.1.17). Catalysed by 3-hydroxyacyl-CoA dehydrogenase / enoyl-CoA hydratase / 3-hydroxybutyryl-CoA epimerase: ABC766_10945.
3. (S)-3-Hydroxyhexadecanoyl-CoA <=> 3-Oxopalmitoyl-CoA. (S)-3-Hydroxyhexadecanoyl-CoA + NAD+ <=> 3-Oxopalmitoyl-CoA + NADH + H+ (R04737, EC 1.1.1.35). Catalysed by 3-hydroxyacyl-CoA dehydrogenase / enoyl-CoA hydratase / 3-hydroxybutyryl-CoA epimerase: ABC766_10945; 3-hydroxyacyl-CoA dehydrogenase: ABC766_03800.
4. 3-Oxopalmitoyl-CoA <=> Tetradecanoyl-CoA + Acetyl-CoA. Reaction R03991.
5. Tetradecanoyl-CoA => trans-Tetradec-2-enoyl-CoA. Reaction R03990.
6. trans-Tetradec-2-enoyl-CoA <=> (S)-3-Hydroxytetradecanoyl-CoA. (S)-3-Hydroxytetradecanoyl-CoA <=> trans-Tetradec-2-enoyl-CoA + H2O (R04740, EC 4.2.1.17). Catalysed by 3-hydroxyacyl-CoA dehydrogenase / enoyl-CoA hydratase / 3-hydroxybutyryl-CoA epimerase: ABC766_10945.
7. (S)-3-Hydroxytetradecanoyl-CoA <=> 3-Oxotetradecanoyl-CoA. (S)-3-Hydroxytetradecanoyl-CoA + NAD+ <=> 3-Oxotetradecanoyl-CoA + NADH (R04739, EC 1.1.1.35). Catalysed by 3-hydroxyacyl-CoA dehydrogenase / enoyl-CoA hydratase / 3-hydroxybutyryl-CoA epimerase: ABC766_10945; 3-hydroxyacyl-CoA dehydrogenase: ABC766_03800.
8. 3-Oxotetradecanoyl-CoA <=> Lauroyl-CoA + Acetyl-CoA. Reaction R03858.
9. Lauroyl-CoA => 2-trans-Dodecenoyl-CoA. Reaction R03857.
10. 2-trans-Dodecenoyl-CoA <=> (S)-3-Hydroxydodecanoyl-CoA. (S)-3-Hydroxydodecanoyl-CoA <=> 2-trans-Dodecenoyl-CoA + H2O (R04170, EC 4.2.1.17). Catalysed by 3-hydroxyacyl-CoA dehydrogenase / enoyl-CoA hydratase / 3-hydroxybutyryl-CoA epimerase: ABC766_10945.
11. (S)-3-Hydroxydodecanoyl-CoA <=> 3-Oxododecanoyl-CoA. (S)-3-Hydroxydodecanoyl-CoA + NAD+ <=> 3-Oxododecanoyl-CoA + NADH + H+ (R04741, EC 1.1.1.35). Catalysed by 3-hydroxyacyl-CoA dehydrogenase / enoyl-CoA hydratase / 3-hydroxybutyryl-CoA epimerase: ABC766_10945; 3-hydroxyacyl-CoA dehydrogenase: ABC766_03800.
12. 3-Oxododecanoyl-CoA <=> Decanoyl-CoA + Acetyl-CoA. Reaction R04742.
13. Decanoyl-CoA => trans-Dec-2-enoyl-CoA. Reaction R04754.
14. trans-Dec-2-enoyl-CoA <=> (S)-Hydroxydecanoyl-CoA. (S)-Hydroxydecanoyl-CoA <=> trans-Dec-2-enoyl-CoA + H2O (R04744, EC 4.2.1.17). Catalysed by 3-hydroxyacyl-CoA dehydrogenase / enoyl-CoA hydratase / 3-hydroxybutyryl-CoA epimerase: ABC766_10945.
15. (S)-Hydroxydecanoyl-CoA <=> 3-Oxodecanoyl-CoA. (S)-Hydroxydecanoyl-CoA + NAD+ <=> 3-Oxodecanoyl-CoA + NADH + H+ (R04743, EC 1.1.1.35). Catalysed by 3-hydroxyacyl-CoA dehydrogenase: ABC766_03800.
16. 3-Oxodecanoyl-CoA <=> Octanoyl-CoA + Acetyl-CoA. Reaction R03778.
17. Octanoyl-CoA => trans-Oct-2-enoyl-CoA. Reaction R03777.
18. trans-Oct-2-enoyl-CoA <=> (S)-3-Hydroxyoctanoyl-CoA. (S)-3-Hydroxyoctanoyl-CoA <=> trans-Oct-2-enoyl-CoA + H2O (R04746, EC 4.2.1.17). Catalysed by 3-hydroxyacyl-CoA dehydrogenase / enoyl-CoA hydratase / 3-hydroxybutyryl-CoA epimerase: ABC766_10945.
19. (S)-3-Hydroxyoctanoyl-CoA <=> 3-Oxooctanoyl-CoA. (S)-3-Hydroxyoctanoyl-CoA + NAD+ <=> 3-Oxooctanoyl-CoA + NADH + H+ (R04745, EC 1.1.1.35). Catalysed by 3-hydroxyacyl-CoA dehydrogenase / enoyl-CoA hydratase / 3-hydroxybutyryl-CoA epimerase: ABC766_10945; 3-hydroxyacyl-CoA dehydrogenase: ABC766_03800.
20. 3-Oxooctanoyl-CoA <=> Hexanoyl-CoA + Acetyl-CoA. Reaction R04747.
21. Hexanoyl-CoA => trans-Hex-2-enoyl-CoA. Reaction R04751.
22. trans-Hex-2-enoyl-CoA <=> (S)-Hydroxyhexanoyl-CoA. (S)-Hydroxyhexanoyl-CoA <=> trans-Hex-2-enoyl-CoA + H2O (R04749, EC 4.2.1.17). Catalysed by 3-hydroxyacyl-CoA dehydrogenase / enoyl-CoA hydratase / 3-hydroxybutyryl-CoA epimerase: ABC766_10945.
23. (S)-Hydroxyhexanoyl-CoA <=> 3-Oxohexanoyl-CoA. (S)-Hydroxyhexanoyl-CoA + NAD+ <=> 3-Oxohexanoyl-CoA + NADH + H+ (R04748, EC 1.1.1.35). Catalysed by 3-hydroxyacyl-CoA dehydrogenase / enoyl-CoA hydratase / 3-hydroxybutyryl-CoA epimerase: ABC766_10945; 3-hydroxyacyl-CoA dehydrogenase: ABC766_03800.
24. 3-Oxohexanoyl-CoA <=> Butanoyl-CoA + Acetyl-CoA. Acetyl-CoA + Butanoyl-CoA <=> CoA + 3-Oxohexanoyl-CoA (R01177, EC 2.3.1.9). Catalysed by acetyl-CoA C-acetyltransferase: ABC766_05745, bktB (ABC766_16620).
25. Butanoyl-CoA <=> Crotonoyl-CoA. Reaction R01175.
26. Crotonoyl-CoA <=> (S)-3-Hydroxybutanoyl-CoA. (S)-3-Hydroxybutanoyl-CoA <=> Crotonoyl-CoA + H2O (R03026, EC 4.2.1.17). Catalysed by 3-hydroxyacyl-CoA dehydrogenase / enoyl-CoA hydratase / 3-hydroxybutyryl-CoA epimerase: ABC766_10945.
27. (S)-3-Hydroxybutanoyl-CoA <=> Acetoacetyl-CoA. (S)-3-Hydroxybutanoyl-CoA + NAD+ <=> Acetoacetyl-CoA + NADH + H+ (R01975, EC 1.1.1.35). Catalysed by 3-hydroxyacyl-CoA dehydrogenase / enoyl-CoA hydratase / 3-hydroxybutyryl-CoA epimerase: ABC766_10945; 3-hydroxyacyl-CoA dehydrogenase: ABC766_03800.
28. Acetoacetyl-CoA <=> Acetyl-CoA. 2 Acetyl-CoA <=> CoA + Acetoacetyl-CoA (R00238, EC 2.3.1.9). Catalysed by acetyl-CoA C-acetyltransferase: ABC766_05745, bktB.

Further reactions
  Acetyl-CoA => Malonyl-CoA. ATP + Acetyl-CoA + HCO3- <=> ADP + Orthophosphate + Malonyl-CoA (R00742, EC 6.4.1.2). Catalysed by acetyl-CoA carboxylase, biotin carboxylase subunit: accC (ABC766_26770); acetyl-CoA carboxylase carboxyl transferase subunit beta: accD (ABC766_22435); acetyl-CoA carboxylase biotin carboxyl carrier protein: accB (ABC766_26775).
  Malonyl-CoA => Malonyl-[acyl-carrier protein]. Malonyl-CoA + Acyl-carrier protein <=> CoA + Malonyl-[acyl-carrier protein] (R01626, EC 2.3.1.39). Catalysed by [acyl-carrier-protein] S-malonyltransferase: fabD (ABC766_30900).
  Hexadecanoic acid => Palmitoyl-CoA. ATP + Hexadecanoic acid + CoA <=> AMP + Palmitoyl-CoA + Diphosphate (R01280, EC 6.2.1.3). Catalysed by long-chain-fatty-acid---CoA ligase: ABC766_07565, ABC766_09450.
  Hexadecanoyl-[acp] => 3-Oxostearoyl-[acp]. Hexadecanoyl-[acp] + Malonyl-[acyl-carrier protein] <=> 3-Oxostearoyl-[acp] + Acyl-carrier protein + CO2 (R07762, EC 2.3.1.41). Catalysed by 3-oxoacyl-[acyl-carrier-protein] synthase I: fabB.
  3-Oxostearoyl-[acp] => (3R)-3-Hydroxyoctadecanoyl-[acyl-carrier protein]. 3-Oxostearoyl-[acp] + NADPH + H+ <=> (3R)-3-Hydroxyoctadecanoyl-[acyl-carrier protein] + NADP+ (R07763, EC 1.1.1.100). Catalysed by 3-oxoacyl-[acyl-carrier protein] reductase: fabG.
  (2E)-Octadecenoyl-[acp] => Octadecanoyl-[acyl-carrier protein]. (2E)-Octadecenoyl-[acp] + NADH + H+ <=> Octadecanoyl-[acyl-carrier protein] + NAD+ (R07765, EC 1.3.1.9). Catalysed by enoyl-[acyl-carrier protein] reductase I: fabI.

Modules complete in this genome
  beta-Oxidation, acyl-CoA synthesis (M00086)
  Fatty acid biosynthesis, elongation (M00083)
  beta-Oxidation (M00087)
